Pyruvate metabolism in Lentilactobacillus buchneri DSM 20057
Subsystem of Lactobacillus buchneri DSM 20057 (Tjmoutinho/Lactobacillus), a genome-scale metabolic model of Lentilactobacillus buchneri DSM 20057. It holds 12 reactions and 21 genes.
The model file names no subsystems; reactions are grouped by the subsystem or pathway that their identifiers have in BiGG, VMH, KEGG or MetaCyc, so a group may be only a fragment of its pathway.

1. (R)-Lactate:ferricytochrome-c 2-oxidoreductase, EC 1.1.2.4
   2 Cytochrome c3+ + D-Lactate <=> Pyruvate + 2 H+ + 2 Cytochrome c2+  (cytosol)
   Genes: 1423728_._3_._peg_._1171 or 1423728_._3_._peg_._1205 or 1423728_._3_._peg_._1474 or 1423728_._3_._peg_._1525

2. Pyruvate:oxygen 2-oxidoreductase (phosphorylating), EC 1.2.3.3
   O2 + Phosphate + Pyruvate + H+ => CO2 + H2O2 + Acetylphosphate  (cytosol)
   Genes: 1423728_._3_._peg_._1784 or 1423728_._3_._peg_._279 or 1423728_._3_._peg_._636 or 1423728_._3_._peg_._637 or 1423728_._3_._peg_._763

3. diphosphate:acetate phosphotransferase, EC 2.7.2.12
   PPi + Acetate <=> Phosphate + Acetylphosphate  (cytosol)
   Genes: 1423728_._3_._peg_._1698 or 1423728_._3_._peg_._2080

4. (R)-Lactate:NAD+ oxidoreductase, EC 1.1.1.28
   NAD + D-Lactate <=> NADH + Pyruvate + H+  (cytosol)
   Genes: (1423728_._3_._peg_._1171 or 1423728_._3_._peg_._1205 or 1423728_._3_._peg_._1474 or 1423728_._3_._peg_._1525) or (1423728_._3_._peg_._1171 or 1423728_._3_._peg_._1205 or 1423728_._3_._peg_._1474 or 1423728_._3_._peg_._1525)

5. (S)-Lactate:ferricytochrome-c 2-oxidoreductase, EC 1.1.2.3
   2 Cytochrome c3+ + L-Lactate <=> Pyruvate + 2 H+ + 2 Cytochrome c2+  (cytosol)
   Genes: 1423728_._3_._peg_._1530 or 1423728_._3_._peg_._1533 or 1423728_._3_._peg_._2316

6. ATP:pyruvate,phosphate phosphotransferase, EC 2.7.9.1
   ATP + Phosphate + Pyruvate <=> PPi + AMP + Phosphoenolpyruvate + 2 H+  (cytosol)
   Genes: 1423728_._3_._peg_._1838

7. phosphate:oxaloacetate carboxy-lyase (adding phosphate;phosphoenolpyruvate-forming), EC 4.1.1.31
   Phosphate + Oxaloacetate + H+ <=> H2O + CO2 + Phosphoenolpyruvate  (cytosol)
   Genes: 1423728_._3_._peg_._626

8. oxaloacetate carboxy-lyase (pyruvate-forming), EC 1.1.1.38, 1.1.1.40, 4.1.1.112
   Oxaloacetate + H+ => CO2 + Pyruvate  (cytosol)
   Genes: 1423728_._3_._peg_._73

9. (S)-lactaldehyde:NAD+ oxidoreductase, EC 1.2.1.-, 1.2.1.21, 1.2.1.22
   H2O + NAD + L-Lactaldehyde <=> NADH + 2 H+ + L-Lactate  (cytosol)
   Genes: 1423728_._3_._peg_._1668

10. (S)-lactate acetaldehyde-lyase (formate-forming), EC 4.1.2.36
   L-Lactate <=> Formate + Acetaldehyde  (cytosol)
   Genes: 1423728_._3_._peg_._562

11. (S)-malate:NAD+ oxidoreductase (decarboxylating), EC 1.1.1.38, 1.1.1.39
   NAD + L-Malate => NADH + CO2 + Pyruvate  (cytosol)
   Genes: 1423728_._3_._peg_._1472

12. (R)-S-Lactoylglutathione methylglyoxal-lyase (isomerizing), EC 4.4.1.5
   (R)-S-Lactoylglutathione <=> GSH + 2-Oxopropanal  (cytosol)
   Genes: 1423728_._3_._peg_._2055

Genes: 1423728_._3_._peg_._1784, 1423728_._3_._peg_._279, 1423728_._3_._peg_._636, 1423728_._3_._peg_._637, 1423728_._3_._peg_._763, 1423728_._3_._peg_._1171, 1423728_._3_._peg_._1205, 1423728_._3_._peg_._1474, 1423728_._3_._peg_._1525, 1423728_._3_._peg_._626, 1423728_._3_._peg_._73, 1423728_._3_._peg_._1530, 1423728_._3_._peg_._1533, 1423728_._3_._peg_._2316, 1423728_._3_._peg_._1668, 1423728_._3_._peg_._1838, 1423728_._3_._peg_._1472, 1423728_._3_._peg_._1698, 1423728_._3_._peg_._2080, 1423728_._3_._peg_._562, 1423728_._3_._peg_._2055